One subsystem of P2_B6 (Mvgnu/glyclact), a genome-scale metabolic model of an organism or community that the file does not name: 33 reactions and 33 genes.
The model file names no subsystems; reactions are grouped by the subsystem or pathway that their identifiers have in BiGG, VMH, KEGG or MetaCyc, so a group may be only a fragment of its pathway.

1. Acetylornithine deacetylase, EC 3.5.1.14, 3.5.1.16
   N2-Acetyl-L-ornithine + H2O -> Acetate + Ornithine  (cytosol)
   Genes: PPNIJLAK_00729 or PPNIJLAK_01107 or PPNIJLAK_02576

2. Ornithine carbamoyltransferase, EC 2.1.3.3
   Carbamoyl phosphate + Ornithine <-> L-Citrulline + H+ + Phosphate  (cytosol)
   Genes: PPNIJLAK_00007

3. Argininosuccinate synthase, EC 6.3.4.5
   L-Aspartate + ATP + L-Citrulline -> AMP + N(omega)-(L-Arginino)succinate + H+ + Diphosphate  (cytosol)
   Genes: PPNIJLAK_01027

4. Argininosuccinate lyase, EC 4.3.2.1
   N(omega)-(L-Arginino)succinate <-> L-Arginine + Fumarate  (cytosol)
   Genes: PPNIJLAK_00006 or PPNIJLAK_01027

5. Ornithine cyclodeaminase, EC 4.3.1.12
   Ornithine <-> Ammonium + L-Proline  (cytosol)
   Genes: PPNIJLAK_01131

6. Proline oxidase  L proline  NAD, EC 1.5.1.2, 1.5.99.8
   NAD+ + L-Proline -> 1-Pyrroline-5-carboxylate + 2 H+ + NADH  (cytosol)
   Genes: PPNIJLAK_03351

7. 1-pyrroline-5-carboxylate dehydrogenase, EC 1.2.1.88, 1.5.1.12
   1-Pyrroline-5-carboxylate + 2 H2O + NAD+ -> L-Glutamate + H+ + NADH  (cytosol)
   Genes: PPNIJLAK_01097

8. N-acetylglutamate synthase, EC 2.3.1.1
   Acetyl-CoA + L-Glutamate -> N-Acetyl-L-glutamate + CoA + H+  (cytosol)
   Genes: PPNIJLAK_03743

9. Acetylglutamate kinase, EC 2.7.2.8
   N-Acetyl-L-glutamate + ATP -> N-Acetyl-L-glutamyl 5-phosphate + ADP  (cytosol)
   Genes: PPNIJLAK_00009

10. N-acetyl-g-glutamyl-phosphate reductase, EC 1.2.1.38
   N-Acetyl-L-glutamate 5-semialdehyde + NADP+ + Phosphate <-> N-Acetyl-L-glutamyl 5-phosphate + H+ + NADPH  (cytosol)
   Genes: PPNIJLAK_00011

11. Acetylornithine transaminase, EC 2.6.1.11
   N2-Acetyl-L-ornithine + 2-Oxoglutarate <-> N-Acetyl-L-glutamate 5-semialdehyde + L-Glutamate  (cytosol)
   Genes: PPNIJLAK_00008

12. Glutamate 5-kinase, EC 2.7.2.11
   ATP + L-Glutamate -> ADP + L-Glutamate 5-phosphate  (cytosol)
   Genes: PPNIJLAK_01901

13. Glutamate-5-semialdehyde dehydrogenase, EC 1.2.1.41
   L-Glutamate 5-phosphate + H+ + NADPH -> L-Glutamate 5-semialdehyde + NADP+ + Phosphate  (cytosol)
   Genes: PPNIJLAK_01902

14. Glutamate 5 semialdehyde dehydrogenase, EC 1.2.1.41
   L-Glutamate 5-phosphate + H+ + NADH -> L-Glutamate 5-semialdehyde + NAD+ + Phosphate  (cytosol)
   Genes: PPNIJLAK_01902

15. Pyrroline-5-carboxylate reductase, EC 1.5.1.2
   1-Pyrroline-5-carboxylate + 2 H+ + NADPH -> NADP+ + L-Proline  (cytosol)
   Genes: PPNIJLAK_02081

16. Proline dehydrogenase, EC 1.5.-.-, 1.5.99.8
   FAD + L-Proline -> 1-Pyrroline-5-carboxylate + FADH2 + H+  (cytosol)
   Genes: PPNIJLAK_01097 or PPNIJLAK_03351

17. Pyrroline-5-carboxylate reductase(nadh), EC 1.5.1.2, 1.5.99.8
   1-Pyrroline-5-carboxylate + 2 H+ + NADH -> NAD+ + L-Proline  (cytosol)
   Genes: PPNIJLAK_02081

18. PROR
   L-Proline <-> D-Proline + H+  (cytosol)
   Genes: PPNIJLAK_03178

19. Agmatinase, EC 3.5.3.11
   Agmatine + H2O -> Putrescine + Urea  (cytosol)
   Genes: PPNIJLAK_00206

20. Putrescine acetyltransferase, EC 2.3.1.57
   Acetyl-CoA + Putrescine -> N Acetylputrescine + CoA + H+  (cytosol)

21. N acetylputrescine oxygen oxireductase  deaminating, EC 1.4.3.4
   N Acetylputrescine + H2O + O2 -> Hydrogen peroxide + N4 Acetylaminobutanal + Ammonium  (cytosol)
   Genes: PPNIJLAK_02926

22. N4 AcetylaminobutanalNAD oxidoreductase, EC 1.2.1.3
   H2O + N4 Acetylaminobutanal + NAD+ -> 4 Acetamidobutanoate + 2 H+ + NADH  (cytosol)
   Genes: PPNIJLAK_00110 or PPNIJLAK_00116 or PPNIJLAK_01514

23. Putrescine Transaminase, EC 2.6.1.29, 2.6.1.82
   2-Oxoglutarate + Putrescine -> 4-Aminobutanal + L-Glutamate  (cytosol)
   Genes: PPNIJLAK_02236

24. Aminobutyraldehyde dehydrogenase, EC 1.2.1.-, 1.2.1.19, 1.2.1.3
   4-Aminobutanal + H2O + NAD+ -> 4-Aminobutanoate + 2 H+ + NADH  (cytosol)
   Genes: PPNIJLAK_00110 or PPNIJLAK_00117 or PPNIJLAK_01514

25. 4-aminobutyrate transaminase, EC 2.6.1.19
   4-Aminobutanoate + 2-Oxoglutarate -> L-Glutamate + Succinic semialdehyde  (cytosol)
   Genes: PPNIJLAK_02928

26. Succinate-semialdehyde dehydrogenase (NAD), EC 1.2.1.16, 1.2.1.24
   H2O + NAD+ + Succinic semialdehyde -> 2 H+ + NADH + Succinate  (cytosol)
   Genes: PPNIJLAK_02232 or PPNIJLAK_02919 or PPNIJLAK_02927

27. Succinate-semialdehyde dehydrogenase (NADP), EC 1.2.1.16, 1.2.1.79
   H2O + NADP+ + Succinic semialdehyde -> 2 H+ + NADPH + Succinate  (cytosol)
   Genes: PPNIJLAK_02232 or PPNIJLAK_02927

28. Aminopeptidase (pro-gly)
   H2O + L-Prolinylglycine -> Glycine + L-Proline  (cytosol)
   Genes: PPNIJLAK_01019 or PPNIJLAK_03097

29. Carbamoyl-phosphate synthase (glutamine-hydrolysing), EC 6.3.5.5
   2 ATP + L-Glutamine + H2O + Bicarbonate -> 2 ADP + Carbamoyl phosphate + L-Glutamate + 2 H+ + Phosphate  (cytosol)
   Genes: PPNIJLAK_03004 and PPNIJLAK_03005

30. L erythro 4 Hydroxyglutamate2 oxoglutarate aminotransferase, EC 2.6.1.23
   2-Oxoglutarate + L erythro 4 Hydroxyglutamate -> 4 Hydroxy 2 oxoglutarate + L-Glutamate  (cytosol)
   Genes: PPNIJLAK_02007

31. L hydroxyproline reductase  NADP, EC 1.5.1.12, 1.5.1.2
   L 1 Pyrroline 3 hydroxy 5 carboxylate + 2 H+ + NADPH <-> Trans 4 Hydroxy L proline + NADP+  (cytosol)

32. Trans-4-Hydroxy-L-proline:NAD+ 5-oxidoreductase Arginine and proline metabolism EC:1.5.1.2, EC 1.5.1.12
   Trans 4 Hydroxy L proline + NAD+ <-> L 1 Pyrroline 3 hydroxy 5 carboxylate + 2 H+ + NADH  (cytosol)
   Genes: PPNIJLAK_01097

33. L-1-pyrroline-3-hydroxy-5-carboxylate dehydrogenase, EC 1.2.1.88, 1.5.1.12
   L 1 Pyrroline 3 hydroxy 5 carboxylate + 2 H2O + NAD+ -> L erythro 4 Hydroxyglutamate + H+ + NADH  (cytosol)
   Genes: PPNIJLAK_01097

Genes: PPNIJLAK_02928, PPNIJLAK_00110, PPNIJLAK_00117, PPNIJLAK_01514, PPNIJLAK_00009, PPNIJLAK_03743, PPNIJLAK_00729, PPNIJLAK_01107, PPNIJLAK_02576, PPNIJLAK_00008, PPNIJLAK_00206, PPNIJLAK_00011, PPNIJLAK_01019, PPNIJLAK_03097, PPNIJLAK_02926, PPNIJLAK_00006, PPNIJLAK_01027, PPNIJLAK_03004, PPNIJLAK_03005, PPNIJLAK_02007, PPNIJLAK_01902, PPNIJLAK_01901, PPNIJLAK_01097, PPNIJLAK_00116, PPNIJLAK_00007, PPNIJLAK_01131, PPNIJLAK_02081, PPNIJLAK_03351, PPNIJLAK_03178, PPNIJLAK_02236, PPNIJLAK_02232, PPNIJLAK_02919, PPNIJLAK_02927

Subsystem: Arginine and proline metabolism